MetaCyc:urea cycle in Arabidopsis thaliana
Subsystem of Model Exported from COBRA Toolbox (emilpaulitz/PCM), a genome-scale metabolic model of Arabidopsis thaliana. It holds 5 reactions and 6 genes.

1. rxn07456, EC 6.3.5.5
   2 Adenosine 5-triphosphate + Ammonia + Bicarbonate → 2 Adenosine 5-diphosphate + Orthophosphate + 2 H+, proton + Carbamoyl phosphate  (chloroplast)
   Genes: lcl_NC_052357.1_prot_XP_038899248.1_1839

2. 2-(Nomega-L-arginino)succinate arginine-lyase (fumarate-forming), EC 4.3.2.1
   N-(L-Arginino)succinate ⇌ L-Arginine + 2 H+, proton + Fumarate  (chloroplast)
   Genes: LOC120087331

3. L-arginine amidinohydrolase, EC 3.5.3.1
   H2O, water + L-Arginine ⇌ L-Ornithine + Urea  (chloroplast)
   Genes: ARGAH2 [At4g08870]
   Note: Imported from aragem model, gpr from Uniprot

4. Carbamoyl-phosphate:L-ornithine carbamoyltransferase, EC 2.1.3.3
   L-Ornithine + Carbamoyl phosphate ⇌ Orthophosphate + L-Citrulline  (chloroplast)
   Genes: LOC120086832

5. L-Citrulline:L-aspartate ligase (AMP-forming), EC 6.3.4.5
   Adenosine 5-triphosphate + Aspartate + L-Citrulline → Diphosphate, Pyrophosphate + Adenosine 5-monophosphate + N-(L-Arginino)succinate  (chloroplast)
   Genes: lcl_NC_052349.1_prot_XP_038878169.1_2833 or lcl_NC_052350.1_prot_XP_038879343.1_535